Membrane Lipid Metabolism in Wigglesworthia glossinidia endosymbiont of Glossina morsitans morsitans Yale colony
Subsystem of EMBL GEMs Wigglesworthia glossinidia endosymbiont of Glossina morsitans morsitans Yale colony, a genome-scale metabolic model of Wigglesworthia glossinidia endosymbiont of Glossina morsitans morsitans Yale colony. It holds 14 reactions and 16 genes.
The model file names no subsystems; reactions are grouped by the subsystem or pathway that their identifiers have in BiGG, VMH, KEGG or MetaCyc, so a group may be only a fragment of its pathway.

reaction | equation | compartment | EC | gene rule | PMID
Acetyl-CoA carboxylase | Acetyl-CoA + ATP + Bicarbonate -> ADP + H+ + Malonyl-CoA + Phosphate | cytosol | 6.4.1.2 | WP_014353930.1 and WP_014353931.1 and WP_014354159.1 and WP_014354229.1 | -
Malonyl-CoA-ACP transacylase | Acyl carrier protein + Malonyl-CoA <-> CoA + Malonyl-[acyl-carrier protein] | cytosol | 2.3.1.86 | WP_014353894.1 or (WP_014353894.1 and WP_014353896.1) | -
Fatty acid biosynthesis (n-C12:0) | Acetoacetyl-ACP + 14 H+ + 4 Malonyl-[acyl-carrier protein] + 10 NADPH -> 4 Acyl carrier protein + 4 CO2 + Dodecanoyl-ACP (n-C12:0ACP) + 5 H2O + 10 NADP+ | cytosol | - | (WP_014353895.1 and WP_014354129.1 and WP_014354155.1 and WP_014354176.1) or (WP_014353895.1 and WP_014354129.1 and WP_014354176.1 and WP_014354239.1) | -
3-hydroxy-myristoyl-ACP synthesis | Dodecanoyl-ACP (n-C12:0ACP) + 2 H+ + Malonyl-[acyl-carrier protein] + NADPH -> (R)-3-Hydroxytetradecanoyl-[acyl-carrier protein] + Acyl carrier protein + CO2 + NADP+ | cytosol | - | WP_014353895.1 and WP_014354129.1 | -
Fatty acid biosynthesis (n-C14:0) | Acetoacetyl-ACP + 17 H+ + 5 Malonyl-[acyl-carrier protein] + 12 NADPH -> 5 Acyl carrier protein + 5 CO2 + 6 H2O + Myristoyl-ACP (n-C14:0ACP) + 12 NADP+ | cytosol | - | (WP_014353895.1 and WP_014354129.1 and WP_014354155.1 and WP_014354176.1) or (WP_014353895.1 and WP_014354129.1 and WP_014354176.1 and WP_014354239.1) | -
Phosphatidic acid synthase (Ecoli) | Glycerol 3-phosphate + 0.14 Cis-hexadec-9-enoyl-[acyl-carrier protein] (n-C16:1) + 0.04 Myristoyl-ACP (n-C14:0ACP) + Cis-octadec-11-enoyl-[acyl-carrier protein] (n-C18:1) + 0.72 Palmitoyl-ACP (n-C16:0ACP) + 0.1 Cis-tetradec-7-enoyl-[acyl-carrier protein] (n-C14:1) -> 2 Acyl carrier protein + 0.02 Phosphatidate (E.coli) | cytosol | - | WP_014354039.1 and WP_014354405.1 | -
CDP-Diacylglycerol synthetase (Ecoli) | CTP + H+ + 0.02 Phosphatidate (E.coli) <-> Diphosphate + 0.02 CDPdiacylglycerol (E coli) | cytosol | - | WP_081469468.1 | -
Phosphatidylglycerol synthase (Ecoli) | Glycerol 3-phosphate + 0.02 CDPdiacylglycerol (E coli) <-> CMP + H+ + 0.02 Phosphatidylglycerophosphate (Ecoli) | cytosol | - | WP_014354224.1 | -
Phosphatidylglycerol phosphate phosphatase (Ecoli) | H2O + 0.02 Phosphatidylglycerophosphate (Ecoli) -> Phosphate + 0.02 Phosphatidylglycerol (Ecoli) | cytosol | 3.1.3.27 | WP_014354069.1 | -
Fatty acid biosynthesis (n-C14:1) | Acetoacetyl-ACP + 16 H+ + 5 Malonyl-[acyl-carrier protein] + 11 NADPH -> 5 Acyl carrier protein + 5 CO2 + 6 H2O + 11 NADP+ + Cis-tetradec-7-enoyl-[acyl-carrier protein] (n-C14:1) | cytosol | - | WP_014353895.1 and WP_014354129.1 and WP_014354155.1 and WP_014354176.1 and WP_014354239.1 | -
Fatty acid biosynthesis (n-C16:0) | Acetoacetyl-ACP + 20 H+ + 6 Malonyl-[acyl-carrier protein] + 14 NADPH -> 6 Acyl carrier protein + 6 CO2 + 7 H2O + 14 NADP+ + Palmitoyl-ACP (n-C16:0ACP) | cytosol | - | (WP_014353895.1 and WP_014354129.1 and WP_014354155.1 and WP_014354176.1) or (WP_014353895.1 and WP_014354129.1 and WP_014354176.1 and WP_014354239.1) | -
Fatty acid biosynthesis (n-C16:1) | Acetoacetyl-ACP + 19 H+ + 6 Malonyl-[acyl-carrier protein] + 13 NADPH -> 6 Acyl carrier protein + 6 CO2 + 7 H2O + Cis-hexadec-9-enoyl-[acyl-carrier protein] (n-C16:1) + 13 NADP+ | cytosol | - | WP_014353895.1 and WP_014354129.1 and WP_014354155.1 and WP_014354176.1 and WP_014354239.1 | -
Beta-ketoacyl-ACP synthase | Acetyl-ACP + H+ + Malonyl-[acyl-carrier protein] -> Acyl carrier protein + Acetoacetyl-ACP + CO2 | cytosol | 2.3.1.86 | WP_014354129.1 | -
Malonyl-ACP decarboxylase | H+ + Malonyl-[acyl-carrier protein] -> Acetyl-ACP + CO2 | cytosol | 4.1.1.87 | WP_014354129.1 | -

Genes: WP_014353930.1, WP_014353931.1, WP_014354159.1, WP_014354229.1, WP_014353895.1, WP_014354129.1, WP_014354155.1, WP_014354176.1, WP_014354239.1, WP_081469468.1, WP_014353894.1, WP_014353896.1, WP_014354039.1, WP_014354405.1, WP_014354069.1, WP_014354224.1